Model Exported from COBRA Toolbox (emilpaulitz/PCM): genome-scale metabolic model of Arabidopsis thaliana
File Nymphaea_colorata.pcm.v2.xml in the GitHub repository emilpaulitz/PCM.

The model has 1249 reactions, 961 metabolites and 961 genes. Metabolites by compartment: chloroplast 650, cytosol 105, chloroplastMembrane 97, plastoglobuli 96, outerChloroplastEnvelopeMembrane 12, thylakoidLumen 1.

Subsystems (reactions, genes):
- SLIME pseudo reaction: 210, 0
- transport: 113, 1
- export: 80, 0
- Reactions with no subsystem: 67, 65
- Nucleotide metabolism: 45, 46
- fatty acid synthesis: 39, 13
- 2-Oxocarboxylic acid metabolism: 38, 64
- import: 38, 0
- Purine metabolism: 32, 48
- Pyrimidine metabolism: 32, 158
- porphyrin and chlorophyll metabolism: 30, 32
- Carotenoid metabolism: 30, 27
- exchange: 26, 0
- galactolipid synthesis, prokaryotic pathway: 25, 2
- Alanine, aspartate and glutamate metabolism: 22, 44
- Cysteine and methionine metabolism: 22, 31
- Arginine and proline metabolism: 21, 32
- Aminoacyl-tRNA biosynthesis: 21, 15
- Glycine, serine and threonine metabolism: 20, 32
- lipid remodeling, cold stress: 20, 1
- Calvin-Benson cycle: 19, 44
- Valine, leucine and isoleucine biosynthesis: 19, 27
- terpenoid backbone biosynthesis: 19, 28
- Pyruvate metabolism: 18, 18
- Starch and sucrose metabolism: 18, 30
- Ubiquinone and other terpenoid-quinone biosynthesis: 18, 14
- pseudo reaction: 15, 1
- Phenylalanine, tyrosine and tryptophan biosynthesis: 15, 18
- Thiamine metabolism: 15, 9
- Glycolysis / Gluconeogenesis: 14, 39
- Selenocompound metabolism: 14, 13
- MetaCyc:gluconeogenesis I: 12, 29
- Nicotinate and nicotinamide metabolism: 12, 43
- Riboflavin metabolism: 11, 1
- MetaCyc:glycolysis I (from glucose 6-phosphate): 11, 27
- Phylloquinone biosynthesis: 11, 4
- Glyoxylate and dicarboxylate metabolism: 10, 20
- MetaCyc:glycolysis II (from fructose 6-phosphate): 10, 26
- Pentose phosphate pathway: 10, 7
- MetaCyc:Calvin-Benson-Bassham cycle: 10, 31
- Histidine metabolism: 10, 7
- MetaCyc:L-histidine biosynthesis: 10, 7
- galactolipid synthesis, eukaryotic pathway: 10, 2
- MetaCyc:glycolysis IV: 9, 23
- Fructose and mannose metabolism: 9, 22
- MetaCyc:L-arginine biosynthesis II (acetyl cycle): 9, 15
- MetaCyc:methylerythritol phosphate pathway II: 9, 11
- Vitamin B6 metabolism: 9, 3
- Nitrogen metabolism: 8, 11
- Glutathione metabolism: 8, 13
- photorespiration: 8, 18
- MetaCyc:Rubisco shunt: 8, 24
- MetaCyc:vitamin E biosynthesis (tocopherols): 8, 5
- Strigol biosynthesis: 8, 4
- Lightreactions: 7, 66
- Water-water cycle: 7, 52
- MetaCyc:L-lysine biosynthesis VI: 7, 10
- MetaCyc:sucrose biosynthesis I (from photosynthesis): 7, 25
- Sulfur metabolism: 7, 7
- Galactose metabolism: 7, 9
- Oxidative phosphate pentose cycle: 7, 13
- Pantothenate and CoA biosynthesis: 7, 11
- Shikimate Pathway: 7, 9
- MetaCyc:pyridoxal 5'-phosphate salvage II (plants): 7, 2
- MetaCyc:2-carboxy-1,4-naphthoquinol biosynthesis: 7, 6
- MetaCyc:serotonin and melatonin biosynthesis II: 7, 2
- MetaCyc:TCA cycle variation V (plant): 6, 17
- Lysine biosynthesis: 6, 8
- MetaCyc:NAD de novo biosynthesis I: 6, 7
- MetaCyc:L-tryptophan biosynthesis: 6, 11
- MetaCyc:L-leucine biosynthesis: 6, 6
- MetaCyc:methylerythritol phosphate pathway I: 6, 7
- terpenoid backbone biosynthesis, MEP/DOXP pathway: 6, 7
- THF biosynthesis: 6, 7
- MetaCyc:pyridoxal 5'-phosphate salvage I: 6, 2
- MetaCyc:1,4-dihydroxy-2-naphthoate biosynthesis II (plants): 6, 5
- MetaCyc:vitamin E biosynthesis (tocotrienols): 6, 4
- Diterpenoid biosynthesis: 6, 6
- MetaCyc:L-valine biosynthesis: 5, 10
- MetaCyc:L-citrulline biosynthesis: 5, 7
- MetaCyc:TCA cycle II (plants and fungi): 5, 17
- MetaCyc:flavin biosynthesis I (bacteria and plants): 5, 1
- MetaCyc:urea cycle: 5, 6
- MetaCyc:chorismate biosynthesis from 3-dehydroquinate: 5, 3
- MetaCyc:L-ornithine biosynthesis I: 5, 8
- MetaCyc:sucrose biosynthesis II: 5, 14
- ABA precursors: 5, 3
- MetaCyc:D-galactose degradation I (Leloir pathway): 5, 7
- IMP synthesis: 5, 6
- starch synthesis: 5, 15
- glycerolipid metabolism: 5, 7
- MetaCyc:NAD salvage (plants): 5, 36
- Plastoquinone biosynthesis: 5, 10
- MetaCyc:pyrimidine deoxyribonucleotides de novo biosynthesis I: 5, 3
- MetaCyc:pyrimidine deoxyribonucleotides de novo biosynthesis II: 5, 3
- Porphyrin metabolism: 5, 10
- chlorophyll degradation: 5, 3
- MetaCyc:pyrimidine ribonucleotides interconversion: 4, 5
- MetaCyc:guanosine ribonucleotides de novo biosynthesis: 4, 12
- MetaCyc:L-tyrosine biosynthesis II: 4, 4
- MetaCyc:pentose phosphate pathway (oxidative branch) I: 4, 6
- glycerophospholipid metabolism: 4, 6
- Inositol phosphate metabolism: 4, 4
- MetaCyc:5-aminoimidazole ribonucleotide biosynthesis I: 4, 5
- MetaCyc:L-arginine biosynthesis I (via L-ornithine): 4, 4
- MetaCyc:inosine-5'-phosphate biosynthesis II: 4, 3
- MetaCyc:photorespiration I: 4, 8
- MetaCyc:photorespiration III: 4, 8
- MetaCyc:L-phenylalanine biosynthesis II: 4, 2
- MetaCyc:tetrapyrrole biosynthesis I (from glutamate): 4, 4
- MetaCyc:GDP-mannose biosynthesis: 4, 8
- MetaCyc:starch biosynthesis: 4, 14
- MetaCyc:3,8-divinyl-chlorophyllide a biosynthesis I (aerobic, light-dependent): 4, 5
- MetaCyc:heme b biosynthesis I (aerobic): 4, 5
- MetaCyc:L-methionine biosynthesis II: 4, 3
- MetaCyc:NAD(P)/NADPH interconversion: 4, 9
- MetaCyc:stachyose degradation: 4, 7
- starch degradation: 4, 1
- cytokinin biosynthesis: 4, 0
- Butanoate metabolism: 4, 12
- C5-Branched dibasic acid metabolism: 4, 12
- MetaCyc:thiamine diphosphate biosynthesis IV (eukaryotes): 4, 2
- MetaCyc:NAD salvage pathway V (PNC V cycle): 4, 35
- MetaCyc:Inorganic Nitrogen Assimilation: 3, 9
- MetaCyc:nitrogen remobilization from senescing leaves: 3, 10
- MetaCyc:adenosine ribonucleotides de novo biosynthesis: 3, 3
- MetaCyc:reactive oxygen species degradation: 3, 4
- MetaCyc:glyoxylate cycle: 3, 11
- MetaCyc:L-serine biosynthesis I: 3, 7
- MetaCyc:gamma-glutamyl cycle (plant pathway): 3, 5
- Propanoate metabolism: 3, 5
- MetaCyc:pentose phosphate pathway (non-oxidative branch) I: 3, 8
- Glucosinolate biosynthesis: 3, 2
- Valine, leucine and isoleucine degradation: 3, 2
- MetaCyc:ornithine-citrulline shuttle: 3, 7
- MetaCyc:L-isoleucine biosynthesis I (from threonine): 3, 8
- MetaCyc:sucrose degradation II (sucrose synthase): 3, 5
- MetaCyc:L-Ndelta-acetylornithine biosynthesis: 3, 4
- MetaCyc:L-arginine degradation VI (arginase 2 pathway): 3, 4
- MetaCyc:S-adenosyl-L-methionine salvage II: 3, 5
- MetaCyc:glucose and glucose-1-phosphate degradation: 3, 4
- MetaCyc:assimilatory sulfate reduction II: 3, 4
- sulfur assimilation: 3, 4
- MetaCyc:assimilatory sulfate reduction IV: 3, 6
- MetaCyc:D-galactose detoxification: 3, 7
- lysine synthesis: 3, 3
- diacylglycerol synthesis, chloroplast: 3, 0
- phosphatidylglycerol synthesis, chloroplast: 3, 2
- MetaCyc:pyrimidine ribonucleosides salvage I: 3, 4
- MetaCyc:pyrimidine deoxyribonucleotide phosphorylation: 3, 3
- MetaCyc:phytyl diphosphate biosynthesis: 3, 10
- MetaCyc:phylloquinol biosynthesis: 3, 3
- Biosynthesis of various nucleotide sugars: 3, 4
- MetaCyc:thiazole component of thiamine diphosphate biosynthesis III: 3, 1
- MetaCyc:uracil degradation I (reductive): 3, 1
- Cyanoamino acid metabolism: 3, 10
- MetaCyc:L-glutamate degradation IV: 3, 12
- HCN detoxification: 3, 6
- MetaCyc:5-deoxystrigol biosynthesis: 3, 3
- 5'-Deoxyadenosine salvage: 3, 1
- MetaCyc:ammonia assimilation cycle II: 2, 9
- MetaCyc:glutamate-glutamine shuttle: 2, 9
- MetaCyc:ammonia assimilation cycle I: 2, 6
- MetaCyc:glutathione-peroxide redox reactions: 2, 2
- MetaCyc:UTP and CTP de novo biosynthesis: 2, 4
- MetaCyc:ethanol degradation II: 2, 4
- MetaCyc:L-alanine degradation II (to D-lactate): 2, 6
- MetaCyc:superoxide radicals degradation: 2, 3
- MetaCyc:malate-oxaloacetate shuttle II: 2, 7
- MetaCyc:L-homoserine biosynthesis: 2, 6
- MetaCyc:CMP phosphorylation: 2, 4
- MetaCyc:glutathione biosynthesis: 2, 3
- MetaCyc:purine deoxyribonucleosides salvage: 2, 6
- MetaCyc:L-citrulline degradation: 2, 3
- MetaCyc:UMP biosynthesis I: 2, 6
- MetaCyc:L-threonine biosynthesis: 2, 2
- MetaCyc:3-dehydroquinate biosynthesis I: 2, 6
- MetaCyc:L-proline biosynthesis III (from L-ornithine): 2, 3
- MetaCyc:seleno-amino acid biosynthesis (plants): 2, 4
- MetaCyc:beta-carotene biosynthesis: 2, 0
- MetaCyc:violaxanthin, antheraxanthin and zeaxanthin interconversion: 2, 1
- MetaCyc:neoxanthin biosynthesis: 2, 2
- MetaCyc:zeaxanthin biosynthesis: 2, 2
- MetaCyc:GDP-alpha-D-glucose biosynthesis: 2, 4
- MetaCyc:UDP-alpha-D-glucose biosynthesis: 2, 4
- MetaCyc:dTDP-beta-L-rhamnose biosynthesis: 2, 4
- MetaCyc:sulfate activation for sulfonation: 2, 5
- THF recycling: 2, 2
- NAD synthesis: 2, 1
- pyruvate decarboxylation: 2, 7
- lysophosphatidic acid synthesis, chloroplast: 2, 1
- phosphatidic acid synthesis, chloroplast: 2, 0
- sulfolipid synthesis, prokaryotic pathway: 2, 2
- sulfolipid synthesis, eukaryotic pathway: 2, 1
- MetaCyc:trans, trans-farnesyl diphosphate biosynthesis: 2, 0
- MetaCyc:alpha-carotene biosynthesis: 2, 1
- MetaCyc:4-aminobenzoate biosynthesis I: 2, 7
- MetaCyc:tetrahydrofolate biosynthesis II: 2, 7
- MetaCyc:L-tyrosine degradation I: 2, 6
- MetaCyc:pyrimidine salvage pathway: 2, 3
- MetaCyc:myo-inositol biosynthesis: 2, 2
- MetaCyc:hydroxymethylpyrimidine salvage: 2, 2
- MetaCyc:4-amino-2-methyl-5-diphosphomethylpyrimidine biosynthesis I: 2, 2
- MetaCyc:trans-lycopene biosynthesis II (oxygenic phototrophs and green sulfur bacteria): 2, 2
- MetaCyc:L-arginine degradation I (arginase pathway): 2, 4
- Salicylic acid biosynthesis: 2, 2
- MetaCyc:trehalose biosynthesis I: 2, 14
- MetaCyc:putrescine biosynthesis I: 2, 3
- MetaCyc:homocysteine and cysteine interconversion: 2, 5
- MetaCyc:1D-myo-inositol hexakisphosphate biosynthesis III (Spirodela polyrrhiza): 2, 0
- MetaCyc:pyrimidine deoxyribonucleosides salvage: 2, 2
- Ascorbate and aldarate metabolism: 2, 1
- MetaCyc:phytochromobilin biosynthesis: 2, 4
- Monoterpenoid biosynthesis: 2, 2
- MetaCyc:ent-kaurene biosynthesis I: 2, 2
- MetaCyc:D-serine degradation: 2, 1
- MetaCyc:L-methionine degradation I (to L-homocysteine): 2, 4
- MetaCyc:UTP and CTP dephosphorylation I: 2, 3
- MetaCyc:adenosine nucleotides degradation I: 2, 4
- MetaCyc:pseudouridine degradation: 2, 9
- MetaCyc:4-aminobutanoate degradation I: 2, 5
- MetaCyc:cyanide detoxification I: 2, 6
- MetaCyc:L-glutamate biosynthesis V: 1, 4
- MetaCyc:L-glutamate biosynthesis IV: 1, 1
- MetaCyc:L-glutamine degradation I: 1, 3
- MetaCyc:L-alanine biosynthesis II: 1, 5
- MetaCyc:L-alanine degradation III: 1, 5
- MetaCyc:malate-oxaloacetate shuttle I: 1, 5
- MetaCyc:L-aspartate biosynthesis: 1, 3
- MetaCyc:L-aspartate degradation I: 1, 3
- MetaCyc:L-phenylalanine degradation III: 1, 2
- MetaCyc:glycerol-3-phosphate shuttle: 1, 1
- MetaCyc:L-cysteine biosynthesis I: 1, 3
- MetaCyc:beta-alanine biosynthesis II: 1, 3
- MetaCyc:L-leucine degradation I: 1, 2
- MetaCyc:mevalonate pathway I (eukaryotes and bacteria): 1, 1
- MetaCyc:adenosine deoxyribonucleotides de novo biosynthesis I: 1, 3
- MetaCyc:photosynthesis light reactions I (plastocyanin): 1, 2
- MetaCyc:L-valine degradation I: 1, 2
- Fatty acid metabolism: 1, 0
- MetaCyc:L-isoleucine degradation I: 1, 2
- MetaCyc:UDP-N-acetyl-D-glucosamine biosynthesis II: 1, 1
- MetaCyc:sucrose degradation III (sucrose invertase): 1, 1
- MetaCyc:gallate biosynthesis: 1, 0
- MetaCyc:L-proline biosynthesis I (from L-glutamate): 1, 0
- MetaCyc:L-proline degradation I: 1, 0
- MetaCyc:abscisic acid biosynthesis: 1, 1
- MetaCyc:ascorbate glutathione cycle: 1, 5
- MetaCyc:CO2 fixation into oxaloacetate (anaplerotic): 1, 1
- MetaCyc:cyanate degradation: 1, 1
- UMP synthesis: 1, 2
- MetaCyc:L-glutamine biosynthesis I: 1, 5
- glutamine synthesis: 1, 5
- MetaCyc:NADP biosynthesis: 1, 1
- NADP synthesis: 1, 1
- pyrophosphate recycling: 1, 0
- PRPP synthesis: 1, 4
- MetaCyc:UDP-alpha-D-galactose biosynthesis: 1, 1
- UDP-galactose synthesis: 1, 1
- CDP-diacylglycerol synthesis, chloroplast: 1, 0
- phosphatidylglycerophosphate synthesis, chloroplast: 1, 0
- MetaCyc:sulfoquinovosyl diacylglycerol biosynthesis: 1, 0
- lipid remodeling, heat shock stress: 1, 0
- MetaCyc:jasmonic acid biosynthesis: 1, 3
- oxylipin metabolism: 1, 3
- MetaCyc:geranyl diphosphate biosynthesis: 1, 0
- MetaCyc:polyisoprenoid biosynthesis: 1, 0
- MetaCyc:geranylgeranyl diphosphate biosynthesis: 1, 0
- MetaCyc:plaunotol biosynthesis: 1, 0
- Redox cofactors: 1, 0
- MetaCyc:lutein biosynthesis: 1, 0
- MetaCyc:L-asparagine biosynthesis I: 1, 0
- MetaCyc:trans-zeatin biosynthesis: 1, 0
- MetaCyc:adenine and adenosine salvage II: 1, 1
- MetaCyc:S-methyl-5-thio-alpha-D-ribose 1-phosphate degradation I: 1, 1
- MetaCyc:3-(4-hydroxyphenyl)pyruvate biosynthesis: 1, 5
- MetaCyc:gamma-glutamyl cycle: 1, 2
- MetaCyc:glutathione degradation: 1, 2
- MetaCyc:guanosine deoxyribonucleotides de novo biosynthesis I: 1, 3
- MetaCyc:methylglyoxal degradation I: 1, 1
- MetaCyc:methylglyoxal degradation VIII: 1, 1
- MetaCyc:glycine betaine biosynthesis III (plants): 1, 1
- MetaCyc:selenate reduction: 1, 4
- Carotenoid biosynthesis: 1, 1
- MetaCyc:nonaprenyl diphosphate biosynthesis I: 1, 2
- MetaCyc:nonaprenyl diphosphate biosynthesis II: 1, 2
- MetaCyc:putrescine biosynthesis III: 1, 1
- MetaCyc:salicylate biosynthesis I: 1, 2
- MetaCyc:salicylate biosynthesis II: 1, 2
- MetaCyc:pyrimidine nucleobases salvage I: 1, 1
- MetaCyc:putrescine biosynthesis II: 1, 2
- MetaCyc:acetyl-CoA biosynthesis from citrate: 1, 0
- MetaCyc:sulfite oxidation IV (sulfite oxidase): 1, 0
- Benzoate degradation: 1, 0
- Degradation of aromatic compounds: 1, 0
- Dioxin degradation: 1, 0
- Xylene degradation: 1, 0
- MetaCyc:L-glutamate degradation I: 1, 1
- Tryptophan metabolism: 1, 2
- MetaCyc:monoterpene biosynthesis: 1, 1
- MetaCyc:NADH repair (eukaryotes): 1, 1
- MetaCyc:NADPH repair (eukaryotes): 1, 1
- MetaCyc:S-adenosyl-L-methionine biosynthesis: 1, 2
- MetaCyc:ethene biosynthesis I (plants): 1, 2
- MetaCyc:adenine and adenosine salvage VI: 1, 7
- MetaCyc:L-ornithine biosynthesis II: 1, 3
- MetaCyc:guanosine nucleotides degradation I: 1, 3
- MetaCyc:guanosine nucleotides degradation II: 1, 3
- MetaCyc:hexaprenyl diphosphate biosynthesis: 1, 13
- MetaCyc:heptaprenyl diphosphate biosynthesis: 1, 13
- MetaCyc:plastoquinol-9 biosynthesis I: 1, 1
- MetaCyc:octaprenyl diphosphate biosynthesis: 1, 13
- MetaCyc:pyrimidine deoxyribonucleotides dephosphorylation: 1, 0
- MetaCyc:pyrimidine ribonucleosides salvage II: 1, 2
- MetaCyc:urea degradation II: 1, 1
- MetaCyc:GDP-L-fucose biosynthesis I (from GDP-D-mannose): 1, 3
- MetaCyc:L-asparagine degradation I: 1, 8
- MetaCyc:guanine and guanosine salvage III: 1, 0
- MetaCyc:4-aminobutanoate degradation IV: 1, 3
- Tyrosine metabolism: 1, 3
- MetaCyc:cyanide degradation: 1, 2
- MetaCyc:D-mannose degradation I: 1, 2
- MetaCyc:mannitol biosynthesis: 1, 2
- MetaCyc:mannitol degradation II: 1, 2
- MetaCyc:glycerol degradation I: 1, 2
- MetaCyc:L-serine biosynthesis II: 1, 2
- MetaCyc:glycine biosynthesis: 1, 2

Biomass reaction BiomassRxn (biomass): 5 H2O, water + 10 Adenosine 5-triphosphate + Nicotinamide adenine dinucleotide + 6 Nicotinamide adenine dinucleotide phosphate - reduced + 2.5 O2, oxygen + Glucose + 5 H+, proton + Pigments + Proteins + Lipid + Starch, X+5 glucose units + Secondary metabolites and precursors prod. in chloroplast + Nucleotides lump metabolite => 5 Nicotinamide adenine dinucleotide phosphate + 10 Adenosine 5-diphosphate + 10 Orthophosphate

Biomass reaction PigmentPool (biomass): 0.1305 beta-Carotene + [PR010401] Chlorophyll_a + 0.3212 [PR010401] Chlorophyll_b + 0.0112 Zeaxanthin + 0.0112 Antheraxanthin + 0.1497 Lutein + 0.0596 neoxanthin + 0.0112 Violaxanthin + 0.1 epsilon-Carotene + 0.1 7,8-Dihydro-beta-carotene + 0.1 (3Z)-Phytochromobilin => Pigments